Path2Models BMID000000142803: Selenocompound metabolism
Organism: Candidatus Kinetoplastibacterium desouzaii TCC079E
3 reactions and 2 genes.
The model assigns no subsystems; reactions are grouped by the KEGG pathway of their KEGG reaction, so a group may be only a fragment of its pathway. Arrows are two-way because the pipeline did not curate directions.

- 2 H(+) + 3 H2O + 3 NADP(+) + hydrogen selenide <-> 5 H(+) + selenous acid + 3 NADPH in the intracellular. Hydrogen selenide:NADP+ oxidoreductase (EC 1.8.1.2, 1.8.1.9), encoded by CDSE_0812. KEGG R03596.
- diphosphate(3-) + AMP + Sem-tRNA(Met) <-> L-selenomethionine + ATP + tRNA(Met) in the intracellular. Selenomethionine:tRNAMet ligase (AMP-forming) (EC 6.1.1.10), encoded by CDSE_0298. KEGG R04773.
- 2 H2O + 2 NADP(+) + methylselenol <-> 2 H(+) + Methylselenic acid + 2 NADPH in the intracellular. methaneselenol:NADP+ oxidoreductase (EC 1.8.1.9), encoded by CDSE_0812. KEGG R09372.